Inositol phosphate metabolism in an organism or community that the file does not name
Subsystem of Model Exported from COBRA Toolbox (emilpaulitz/PCM), a genome-scale metabolic model of an organism or community that the file does not name. It holds 6 reactions and 3 genes.

1. 1D-myo-inositol-3-phosphate lyase (isomerizing), EC 5.5.1.4
   D-Glucose 6-phosphate + 0.448197 prot_standard -> 1D-myo-Inositol 3-phosphate  (chloroplast)
   Rhea 10716, 10717; KEGG R07324; MetaNetX MNXR195410

2. 1D-myo-inositol 3-phosphate phosphohydrolase, EC 3.1.3.25
   H2O, water + 1D-myo-Inositol 3-phosphate + 0.0419206 prot_Q94F00 -> Orthophosphate + 2 H+, proton + myo-Inositol  (chloroplast)
   Genes: At1g31190
   Rhea 30739, 30740; KEGG R01187; MetaNetX MNXR195409
   Note: Imported from aragem model, gpr from Uniprot

3. ATP:1D-myo-inositol 3-phosphotransferase;, EC 2.7.1.64
   Adenosine 5-triphosphate + H+, proton + myo-Inositol + 0.448197 prot_standard -> Adenosine 5-diphosphate + 1D-myo-Inositol 3-phosphate  (chloroplast)
   Rhea 21804, 21805; KEGG R07279; MetaNetX MNXR110962
   Note: Evidence and GPR from Uniprot or BRENDA

4. 1D-myo-inositol 3-phosphate phosphohydrolase, EC 3.1.3.25
   H2O, water + 1D-myo-Inositol 3-phosphate + 0.03963 prot_Q6NPM8 -> Orthophosphate + 2 H+, proton + myo-Inositol  (chloroplast)
   Genes: At4g39120
   Rhea 30739, 30740; KEGG R01187; MetaNetX MNXR195409
   Note: Imported from aragem model, gpr from Uniprot

5. D-glyceraldehyde-3-phosphate aldose-ketose-isomerase, EC 5.3.1.1
   Glyceraldehyde 3-phosphate + 0.00227585 prot_G00463 -> glycerone phosphate  (chloroplast)
   Genes: ATAre_1_2G20640
   Rhea 18585, 18586; KEGG R01015; MetaNetX MNXR146574

6. D-glyceraldehyde-3-phosphate aldose-ketose-isomerase (reversible), EC 5.3.1.1
   glycerone phosphate + 0.00710571 prot_G00463 -> Glyceraldehyde 3-phosphate  (chloroplast)
   Genes: ATAre_1_2G20640
   Rhea 18585, 18586; KEGG R01015; MetaNetX MNXR146574